One subsystem of AGORA2 Escherichia coli KTE199, a genome-scale metabolic model of Escherichia coli KTE199, version 2.01: 34 reactions and 73 genes.

1. S-(2-Hydroxyacyl)glutathione hydrolase
   H2O + S-(2-Hydroxyacyl)glutathione <-> 2-Hydroxy carboxylate + Reduced glutathione  (cytosol)
   Genes: WP_001327408.1

2. Lactoylglutathione Lyase, EC 4.4.1.5
   Reduced glutathione + methylglyoxal -> (R)-S-lactoylglutathionate(1-)  (cytosol)
   Genes: A159_RS22640 or WP_001237796.1

3. Hydroxyacylglutathione Hydrolase, EC 3.1.2.6
   H2O + (R)-S-lactoylglutathionate(1-) -> Reduced glutathione + H+ + D-lactate  (cytosol)
   Genes: (A159_RS02660 or WP_001052732.1) or WP_001327408.1

4. D-Lactate dehydrogenase irreversible, EC 1.1.2.4, 1.1.2.5
   2 Ferricytochrome c + D-lactate -> 2 Ferrocytochrome C + 2 H+ + Pyruvate  (cytosol)
   Genes: A159_RS23910 or A159_RS16225

5. 2-aceto-2-hydroxybutanoate synthase, EC 2.2.1.6
   2-Oxobutanoate + H+ + Pyruvate -> (S)-2-Aceto-2-hydroxybutanoate + CO2  (cytosol)
   Genes: WP_000751627.1

6. 4-hydroxy-2-oxohexanoate pyruvate-lyase (propanal-forming)
   Propanal + Pyruvate <-> 4-Hydroxy-2-oxohexanoate  (cytosol)
   Genes: A159_RS01980 or WP_001550701.1

7. D-Lactate Dehydrogenase, EC 1.1.1.28
   D-lactate + NAD+ <-> H+ + NADH + Pyruvate  (cytosol)
   Genes: (A159_RS16225 or A159_RS23910) or (A159_RS23910 or A159_RS16225)

8. pyruvate formate lyase, EC 2.3.1.54
   CoA + Pyruvate -> Acetyl-CoA + Formate  (cytosol)
   Genes: (A159_RS19955 or A159_RS06155 or A159_RS19550 or A159_RS07875 or A159_RS10725) or (A159_RS06150 or A159_RS19950 or A159_RS19555 or A159_RS07870)

9. acetaldehyde dehydrogenase (acetylating), EC 1.2.1.10
   Acetaldehyde + CoA + NAD+ <-> Acetyl-CoA + H+ + NADH  (cytosol)
   Genes: WP_000570988.1 or (WP_001550700.1 or A159_RS07890 or A159_RS14735 or A159_RS18495)

10. Acetyl-CoA:carbon-dioxide ligase (ADP-forming), EC 6.4.1.2
   Acetyl-CoA + Carboxybiotin-carboxyl-carrier protein -> Holocarboxylase (biotin covalent bound to Lys residue of apoC) + Malonyl-CoA  (cytosol)
   Genes: A159_RS15305 and A159_RS02790

11. Pyruvate-flavodoxin oxidoreductase (EC 1.2.7.-), EC 1.2.7.1
   Acetyl-CoA + CO2 + Reduced ferredoxin <-> CoA + Oxidized ferredoxin + H+ + Pyruvate  (cytosol)
   Genes: A159_RS23925

12. pyruvate oxidase, EC 1.2.2.2
   H2O + Pyruvate + Ubiquinone-8 -> Acetate + CO2 + Ubiquinol-8  (cytosol)
   Genes: A159_RS19805

13. acetate kinase, EC 2.7.2.1
   Acetate + ATP <-> Acetyl phosphate + ADP  (cytosol)
   Genes: (WP_000095707.1 or A159_RS10720 or A159_RS15405) or A159_RS10720

14. acylphosphatase (2), EC 3.6.1.7
   Acetyl phosphate + H2O -> Acetate + H+ + phosphate  (cytosol)
   Genes: A159_RS20275

15. Pyrophosphate:acetate phosphotransferase
   Acetate + Diphosphate -> Acetyl phosphate + phosphate  (cytosol)
   Genes: A159_RS01170 or WP_001550761.1 or A159_RS02145 or WP_001550681.1

16. phosphotransacetylase, EC 2.3.1.8
   Acetyl-CoA + phosphate <-> Acetyl phosphate + CoA  (cytosol)
   Genes: A159_RS15400 or WP_000086716.1

17. pyruvate oxidase, EC 1.2.3.3
   H+ + O2 + phosphate + Pyruvate -> Acetyl phosphate + CO2 + Hydrogen peroxide  (cytosol)
   Genes: WP_000815339.1

18. Formate-hydrogen lyase, EC 1.2.1.2, 1.12.1.2
   Formate + H+ -> CO2 + Hydrogen  (cytosol)

19. D-lactate dehydrogenase, EC 1.1.2.4
   D-lactate + Ubiquinone-8 -> Pyruvate + Ubiquinol-8  (cytosol)
   Genes: A159_RS16225 or A159_RS23910

20. L-Citramalyl-CoA hydro-lyase
   (3S)-citramalyl-CoA(5-) <-> H2O + itaconyl-CoA(5-)  (cytosol)
   Genes: A159_RS07470

21. aldehyde dehydrogenase (aminoacetaldehyde, nad[c]), EC 1.2.1.3
   Aminoacetaldehyde + H2O + NAD+ <-> Glycine + 2 H+ + NADH  (cytosol)
   Genes: WP_000153502.1 or WP_001075665.1 or WP_000115969.1 or WP_001551836.1

22. (R)-Acetoin racemase
   (R)-Acetoin <-> (S)-Acetoin  (cytosol)
   Genes: WP_000816280.1 or A159_RS09540

23. 2-Oxogluterate synthase, EC 1.2.4.2, 1.8.1.4, 2.3.1.61
   CO2 + NADH + Succinyl-CoA -> 2-Oxoglutarate + CoA + NAD+  (cytosol)
   Genes: A159_RS00345 or A159_RS00340

24. alcohol dehydrogenase (glycerol), EC 1.1.1.1
   D-Glyceraldehyde + H+ + NADH <-> Glycerol + NAD+  (cytosol)
   Genes: A159_RS02110 or WP_001519241.1 or A159_RS04545 or WP_001288713.1 or A159_RS18495 or A159_RS08425 or A159_RS23415 or WP_000645196.1 or WP_001362455.1 or WP_001058802.1

25. Dihydroxyacetone phosphotransferase, EC 2.7.1.121
   glycerone + Phosphoenolpyruvate -> Dihydroxyacetone phosphate + Pyruvate  (cytosol)
   Genes: (A159_RS18290 or A159_RS04115) or (A159_RS04115 or A159_RS18290) or (A159_RS18290 or A159_RS04115) or A159_RS18295 or (A159_RS04115 or A159_RS18290) or A159_RS18300

26. Methylglyoxal Synthase, EC 4.2.3.3
   Dihydroxyacetone phosphate -> methylglyoxal + phosphate  (cytosol)
   Genes: WP_000424181.1 or A159_RS20250

27. Lactaldehyde Dehydrogenase, EC 1.2.1.22
   H2O + (S)-lactaldehyde + NAD+ -> 2 H+ + L-lactate + NADH  (cytosol)
   Genes: A159_RS08430 or A159_RS23765

28. S lactate acetaldehyde lyase formate forming
   L-lactate -> Acetaldehyde + Formate  (cytosol)
   Genes: A159_RS03810

29. L-Lactate dehydrogenase, irreversible
   2 Ferricytochrome c + L-lactate -> 2 Ferrocytochrome C + 2 H+ + Pyruvate  (cytosol)
   Genes: A159_RS08330

30. L-Lactate dehydrogenase (ubiquinone), EC 1.1.2.3
   L-lactate + Ubiquinone-8 -> Pyruvate + Ubiquinol-8  (cytosol)
   Genes: A159_RS08330

31. L-Lactate dehydrogenase (menaquinone), EC 1.1.2.3
   L-lactate + Menaquinone 8 -> Menaquinol 8 + Pyruvate  (cytosol)
   Genes: A159_RS08330

32. Lactaldehyde reductase (glycolaldehyde)
   glycolaldehyde + H+ + NADH <-> 1,2-Ethanediol + NAD+  (cytosol)
   Genes: A159_RS12880 or WP_000013588.1

33. Malic Enzyme (NADP), EC 1.1.1.40
   L-malate + NADP+ -> CO2 + NADPH + Pyruvate  (cytosol)
   Genes: WP_000342645.1 or A159_RS14695

34. phosphoenolpyruvate carboxylase, EC 4.1.1.31
   CO2 + H2O + Phosphoenolpyruvate -> H+ + Oxaloacetate + phosphate  (cytosol)
   Genes: A159_RS06130 or WP_001005579.1

Subsystem: Pyruvate metabolism